Histidine metabolism in an organism or community that the file does not name
Subsystem of SRR9220222.asm1 (Gibbons-Lab/2021_microbiome_course_data), a genome-scale metabolic model of an organism or community that the file does not name. It holds 13 reactions and 14 genes.
The model file names no subsystems; reactions are grouped by the subsystem or pathway that their identifiers have in BiGG, VMH, KEGG or MetaCyc, so a group may be only a fragment of its pathway.

- ATP + Alpha-D-Ribose 5-phosphate <-> AMP + H+ + 5-Phospho-alpha-D-ribose 1-diphosphate in the cytosol. Phosphoribosylpyrophosphate synthetase (EC 2.7.6.1), encoded by k141_130_10.
- ATP + 5-Phospho-alpha-D-ribose 1-diphosphate -> Diphosphate + 1-(5-Phosphoribosyl)-ATP in the cytosol. ATP phosphoribosyltransferase (EC 2.4.2.17), encoded by k141_38_72.
- H2O + 1-(5-Phosphoribosyl)-ATP -> H+ + Diphosphate + 1-(5-Phosphoribosyl)-AMP in the cytosol. Phosphoribosyl-ATP pyrophosphatase (EC 3.6.1.31), encoded by k141_307_95 or k141_38_65 or k141_38_71.
- H2O + 1-(5-Phosphoribosyl)-AMP -> 1-(5-Phosphoribosyl)-5-[(5-phosphoribosylamino)methylideneamino]imidazole-4-carboxamide in the cytosol. Phosphoribosyl-AMP cyclohydrolase (EC 3.5.4.19), encoded by k141_38_65 or k141_38_71.
- 1-(5-Phosphoribosyl)-5-[(5-phosphoribosylamino)methylideneamino]imidazole-4-carboxamide <-> 5-[(5-phospho-1-deoxyribulos-1-ylamino)methylideneamino]-1-(5-phosphoribosyl)imidazole-4-carboxamide in the cytosol. 1-(5-phosphoribosyl)-5-[(5-phosphoribosylamino)methylideneamino)imidazole-4-carboxamide isomerase (EC 5.3.1.16), encoded by k141_38_67.
- L-Glutamine + 5-[(5-phospho-1-deoxyribulos-1-ylamino)methylideneamino]-1-(5-phosphoribosyl)imidazole-4-carboxamide -> 5-Amino-1-(5-Phospho-D-ribosyl)imidazole-4-carboxamide + D-erythro-1-(Imidazol-4-yl)glycerol 3-phosphate + L-Glutamate + H+ in the cytosol. Imidazole-glycerol-3-phosphate synthase (EC 2.4.2.-, 4.1.3.-), encoded by k141_38_66 or k141_38_68 or (k141_38_66 and k141_38_68).
- D-erythro-1-(Imidazol-4-yl)glycerol 3-phosphate -> H2O + 3-(Imidazol-4-yl)-2-oxopropyl phosphate in the cytosol. Imidazoleglycerol-phosphate dehydratase (EC 4.2.1.19), encoded by k141_38_69.
- L-Glutamate + 3-(Imidazol-4-yl)-2-oxopropyl phosphate -> 2-Oxoglutarate + L-Histidinol phosphate in the cytosol. Histidinol-phosphate transaminase (EC 2.6.1.9), encoded by k141_204_4 or k141_208_27 or k141_307_60 or k141_38_70.
- H2O + L-Histidinol phosphate -> L-Histidinol + Phosphate in the cytosol. Histidinol-phosphatase (EC 3.1.3.15), encoded by k141_311_12 or k141_38_69.
- H2O + L-Histidinol + 2 NAD+ -> 3 H+ + L-Histidine + 2 NADH in the cytosol. Histidinol dehydrogenase, cytosol (EC 1.1.1.23), encoded by k141_38_71.
- H2O + L-Histidinol + 2 NAD+ -> 3 H+ + L-Histidine + 2 NADH in the cytosol. Histidinol dehydrogenase (EC 1.1.1.23), encoded by k141_38_71.
- L-Histidinol + NAD+ <-> H+ + L-histidinal + NADH in the cytosol. Histidinol dehydrogenase step (Histidinal forming), encoded by k141_38_71.
- H2O + L-histidinal + NAD+ -> 2 H+ + L-Histidine + NADH in the cytosol. Histidinol dehydrogenase (histidine forming), encoded by k141_38_71.